Phosphatidylethanolamine Biosynthesis PE(20:1(11Z)/18:4(6Z,9Z,12Z,15Z)) (PW168585)

Organism: Rattus norvegicus
Category: Metabolic
Propagated by homology from PW016315

Description
Phosphatidylethanolamines (PE) are a class of phospholipids that incorporate a phosphoric acid headgroup into a diacylglycerol backbone. They are the second most abundant phospholipid in eukaryotic cell membranes, and contrary to phosphatidylcholine, it is concentrated with phosphatidylserine in the cell membrane's inner leaflet. In Homo sapiens, there exist two phosphatidylethanolamine biosynthesis pathways. In the visualization, all enzymes that are dark green in colour are membrane-localized. The first pathway synthesizes phosphatidylethanolamine from ethanolamine via the Kennedy pathway. First, the cytosol-localized enzyme choline/ethanolamine kinase catalyzes the conversion of choline into phosphocholine. Second, choline-phosphate cytidylyltransferase, localized to the endoplasmic reticulum membrane, catalyzes the conversion of phosphocholine to CDP-choline. Last, choline/ethanolaminephosphotransferase catalyzes phosphatidylcholine biosynthesis from CDP-choline. It requires either magnesium or manganese ions as cofactors. Phosphatidylethanolamine is also synthesized from phosphatidylserine at the mitochondrial inner membrane by phosphatidylserine decarboxylase. Phosphatidylserine, itself, is synthesized using a base-exchange reaction with phosphatidylcholine. This reaction is catalyzed by phosphatidylserine synthase which is located in the endoplasmic reticulum membrane.

Proteins
Choline/ethanolamine kinase; Choline-phosphate cytidylyltransferase B; PhosphatidylSerine SYnthase; Choline/EthanolaminePhosphoTransferase

Genes in the diagram
Etnk2, Pcyt1b, Ptdss1, Pisd, Selenoi

Metabolites
Adenosine diphosphate; Adenosine triphosphate; Carbon dioxide; CDP-ethanolamine; Choline; Cytidine monophosphate; Cytidine triphosphate; DG(20:1(11Z)/18:4(6Z,9Z,12Z,15Z)/0:0); Ethanolamine; Hydrogen Ion; L-Serine; O-Phosphoethanolamine; PC(20:1(11Z)/18:4(6Z,9Z,12Z,15Z)); PE(20:1(11Z)/18:4(6Z,9Z,12Z,15Z)); Phosphatidylcholine; PS(20:1(11Z)/18:4(6Z,9Z,12Z,15Z)); Pyrophosphate

Reactions among these elements
1. Ethanolamine + Adenosine triphosphate => O-Phosphoethanolamine + Adenosine diphosphate + Hydrogen Ion; catalysed by Choline/ethanolamine kinase (Chka)
2. CDP-ethanolamine + DG(20:1(11Z)/18:4(6Z,9Z,12Z,15Z)/0:0) => Cytidine monophosphate + PE(20:1(11Z)/18:4(6Z,9Z,12Z,15Z)); catalysed by Choline/ethanolaminephosphotransferase
3. PC(20:1(11Z)/18:4(6Z,9Z,12Z,15Z)) + L-Serine => Choline + PS(20:1(11Z)/18:4(6Z,9Z,12Z,15Z)); catalysed by Phosphatidylserine synthase
4. PS(20:1(11Z)/18:4(6Z,9Z,12Z,15Z)) => PE(20:1(11Z)/18:4(6Z,9Z,12Z,15Z)) + Carbon dioxide; catalysed by Phosphatidylserine decarboxylase